# Cardiolipin Biosynthesis CL(11:0/13:0/18:0/i-18:0) (SMP0258001)

Organism: Mus musculus
Category: Metabolite Pathway / Metabolic

## Summary
Cardiolipin (CL) is an important component of the inner mitochondrial membrane where it constitutes about 20% of the total lipid composition. It is essential for the optimal function of numerous enzymes that are involved in mitochondrial energy metabolism (Wikipedia). Cardiolipin biosynthesis occurs mainly in the mitochondria, but there also exists an alternative synthesis route for CDP-diacylglycerol that takes place in the endoplasmic reticulum. This second route may supplement this pathway. All membrane-localized enzymes are coloured dark green in the image. First, dihydroxyacetone phosphate (or glycerone phosphate) from glycolysis is used by the cytosolic enzyme glycerol-3-phosphate dehydrogenase [NAD(+)] to synthesize sn-glycerol 3-phosphate. Second, the mitochondrial outer membrane enzyme glycerol-3-phosphate acyltransferase esterifies an acyl-group to the sn-1 position of sn-glycerol 3-phosphate to form 1-acyl-sn-glycerol 3-phosphate (lysophosphatidic acid or LPA). Third, the enzyme 1-acyl-sn-glycerol-3-phosphate acyltransferase converts LPA into phosphatidic acid (PA or 1,2-diacyl-sn-glycerol 3-phosphate) by esterifying an acyl-group to the sn-2 position of the glycerol backbone. PA is then transferred to the inner mitochondrial membrane to continue cardiolipin synthesis. Fourth, magnesium-dependent phosphatidate cytidylyltransferase catalyzes the conversion of PA into CDP-diacylglycerol. Fifth, CDP-diacylglycerol--glycerol-3-phosphate 3-phosphatidyltransferase synthesizes phosphatidylglycerophosphate (PGP). Sixth, phosphatidylglycerophosphatase and protein-tyrosine phosphatase dephosphorylates PGP to form phosphatidylglycerol (PG). Last, cardiolipin synthase catalyzes the synthesis of cardiolipin by transferring a phosphatidyl group from a second CDP-diacylglycerol to PG. It requires a divalent metal cation cofactor.

## References
PMID 3027100, PMID 3755721, PMID 3015943, PMID 1721057, PMID 16682971, PMID 16141072